Reactions with no subsystem in Thermobispora bispora (strain ATCC 19993 / DSM 43833 / CBS 139.67 / JCM 10125 / NBRC 14880 / R51) (part 1 of 5)
Subsystem of Path2Models BMID000000141770, a genome-scale metabolic model of Thermobispora bispora (strain ATCC 19993 / DSM 43833 / CBS 139.67 / JCM 10125 / NBRC 14880 / R51). It holds 685 reactions and 512 genes.

reaction | equation | compartment | EC | gene rule | PMID
MNXR4427_i: methanol:hydrogen-peroxide oxidoreductase | 2 H2O + formaldehyde ⇌ methanol + hydrogen peroxide | intracellular | 1.11.1.21, 1.11.1.6, 1.11.1.7 | Tbis_0236 | -
MNXR22497_i | methanol + a homogalacturonan ⇌ methylesterified 1,4-α-D-galacturonosyl + H2O | intracellular | 3.1.1.11 | MetaCyc_GHSI_459_MONOMER | -
MNXR37225_i | H2O + a pectin ⇌ methanol + a pectate | intracellular | 3.1.1.11 | MetaCyc_GHSI_459_MONOMER | -
MNXR20019_i | a pectate ⇌ a pectate + a pectate oligosaccharide with 4-(4-deoxy-α-D-galact-4-enuronosyl)-D-galacturonate end | intracellular | 4.2.2.2 | MetaCyc_GHSI_835_MONOMER | -
MNXR14767_i: Cystathionine L-homocysteine-lyase (deaminating) | H2O + cystathionine ⇌ homocysteine zwitterion + NH4(+) + pyruvate | intracellular | 4.4.1.8 | Tbis_2428 | -
MNXR2930_i | H(+) + 2 L-methionine zwitterion ⇌ S-methyl-L-methionine zwitterion + homocysteine zwitterion | intracellular | 2.1.1.10 | MetaCyc_GHSI_1338_MONOMER | -
MNXR62931_i | H(+) + 2-iminoacetate + H2O ⇌ NH4(+) + glyoxylate | intracellular | 1.4.3.19 | - | -
MNXR8029_i: sarcosine:oxygen oxidoreductase (deaminating) | H2O + sarcosine + dioxygen ⇌ hydrogen peroxide + methylammonium + glyoxylate | intracellular | 1.4.3.19 | MetaCyc_GHSI_1363_MONOMER | -
MNXR8030_i: N-ethylglycine:oxygen oxidoreductase (deaminating) | H2O + N-ethylglycine zwitterion + dioxygen ⇌ hydrogen peroxide + glyoxylate + ethylamine | intracellular | 1.4.3.19 | MetaCyc_GHSI_1363_MONOMER | -
MNXR3074_i | D-threo-isocitrate(3-) ⇌ succinate(2-) + glyoxylate | intracellular | 4.1.3.1 | MetaCyc_GHSI_1890_MONOMER | -
MNXR61228_i: nitrilotriacetate,FMNH2:oxygen oxidoreductase (glyoxylate-forming) | H2O + ammoniodiacetate + flavin mononucleotide + glyoxylate ⇌ FMNH2 + dioxygen + nitrilotriacetate | intracellular | 1.14.14.10 | MetaCyc_GHSI_1583_MONOMER | -
MNXR23444_i | H(+) + NADH(2-) + FMNH2 + dioxygen ⇌ 5,6-dimethylbenzimidazole + D-erythrose 4-phosphate(2-) + unknown + NAD(+) | intracellular | 1.14.99.40 | - | -
MNXR15207_i: 2-Propyn-1-al:NAD+ oxidoreductase | H2O + prop-2-ynal + NAD(+) ⇌ 2 H(+) + NADH(2-) + propynoate | intracellular | 1.2.1.3 | Tbis_2176 or Tbis_2533 | -
MNXR4132_i: pyruvate:NAD+ 2-oxidoreductase (CoA-acetylating) | CoA + pyruvate + NAD(+) ⇌ NADH(2-) + CO(2) + acetyl-CoA(4-) | intracellular | 1.2.1.-, 1.2.1.51, 1.2.4.1, 1.8.1.4, 2.3.1.12 | Tbis_0689 or Tbis_1270 or Tbis_1577 or Tbis_1749 or Tbis_1750 or Tbis_2360 or Tbis_3330 or Tbis_3331 or Tbis_3332 or MetaCyc_GHSI_2395_MONOMER | -
MNXR48676_i: Acetyl-CoA:carbon-dioxide ligase (ADP-forming) | acetyl-CoA(4-) + Carboxybiotin-carboxyl-carrier protein ⇌ malonyl-CoA(5-) + Holo-[carboxylase] | intracellular | 6.4.1.2 | Tbis_2222 or Tbis_0691 or Tbis_2153 | -
MNXR48675_i: biotin-carboxyl-carrier-protein:carbon-dioxide ligase (ADP-forming) | ATP + bicarbonate + Holo-[carboxylase] ⇌ Carboxybiotin-carboxyl-carrier protein + ADP + phosphate | intracellular | 6.3.4.14 | Tbis_0691 or Tbis_2153 or Tbis_2222 | -
R10219_i: Tetrahydrosarcinapterin + Acetyl-CoA <=> 5-Methyl-H4SPT + CoA + CO | 5,6,7,8-tetrahydrosarcinapterin + acetyl-CoA(4-) ⇌ 5-methyltetrahydrosarcinapterin(4-) + CoA + carbon monoxide(1+) | intracellular | 2.3.1.- | Tbis_0643 or Tbis_0645 or Tbis_1335 or Tbis_2229 or Tbis_2230 | -
MNXR24111_i | CoA + a [pyruvate dehydrogenase E2 protein] N6-S-acetyldihydrolipoyl-L-lysine ⇌ a [pyruvate dehydrogenase E2 protein] N6-dihydrolipoyl-L-lysine + acetyl-CoA(4-) | intracellular | 2.3.1.12 | - | -
MNXR24110_i | H(+) + NADH(2-) + a [pyruvate dehydrogenase E2 protein] N6-lipoyl-L-lysine ⇌ a [pyruvate dehydrogenase E2 protein] N6-dihydrolipoyl-L-lysine + NAD(+) | intracellular | 1.8.1.4 | - | -
MNXR595_i: 2-Oxoglutarate dehydrogenase complex | CoA + 2-oxoglutarate + NAD(+) ⇌ NADH(2-) + CO(2) + succinyl-CoA(5-) | intracellular | 1.2.1.52, 1.2.4.2, 1.8.1.4, 2.3.1.61 | Tbis_0313 or Tbis_0314 or Tbis_0689 or Tbis_1269 or Tbis_1270 or Tbis_1577 or Tbis_2890 | -
MNXR48459_i: 3-methyl-2-oxobutanoate:[dihydrolipoyllysine-residue (2-methylpropanoyl)transferase] lipoyllysine 2-oxidoreductase (decarboxylating, acceptor-2-methylpropanoylating) | H(+) + 3-methyl-2-oxobutanoate + Enzyme N6-(lipoyl)lysine ⇌ CO(2) + [Dihydrolipoyllysine-residue (2-methylpropanoyl)transferase] S-(2-methylpropanoyl)dihydrolipoyllysine | intracellular | 1.2.4.4 | Tbis_2156 | -
MNXR48658_i: (S)-3-Methyl-2-oxopentanoate:[dihydrolipoyllysine-residue (2-methylpropanoyl)transferase] lipoyllysine 2-oxidoreductase (decarboxylating, acceptor-2-methylpropanoylating) | H(+) + (S)-3-methyl-2-oxovalerate + Enzyme N6-(lipoyl)lysine ⇌ CO(2) + [Dihydrolipoyllysine-residue (2-methylpropanoyl)transferase] S-(2-methylbutanoyl)dihydrolipoyllysine | intracellular | 1.2.4.4 | Tbis_2156 | -
MNXR48460_i: 4-methyl-2-oxopentanoate:[dihydrolipoyllysine-residue (2-methylpropanoyl)transferase] lipoyllysine 2-oxidoreductase (decarboxylating, acceptor-2-methylpropanoylating) | H(+) + 4-methyl-2-oxopentanoate + Enzyme N6-(lipoyl)lysine ⇌ CO(2) + [Dihydrolipoyllysine-residue (2-methylpropanoyl)transferase] S-(3-methylbutanoyl)dihydrolipoyllysine | intracellular | 1.2.4.4 | Tbis_2156 | -
MNXR48458_i: 2-oxoglutarate:[dihydrolipoyllysine-residue succinyltransferase]-lipoyllysine 2-oxidoreductase (decarboxylating, acceptor-succinylating) | 2 H(+) + 2-oxoglutarate + Enzyme N6-(lipoyl)lysine ⇌ CO(2) + [Dihydrolipoyllysine-residue succinyltransferase] S-succinyldihydrolipoyllysine | intracellular | 1.2.4.2 | Tbis_0313 or Tbis_0314 or Tbis_0689 or Tbis_1269 or Tbis_1270 or Tbis_1577 or Tbis_2890 | -
MNXR5662_i: RXN-13158.c | NAD(+) + (2R,3S)-3-isopropylmalate(2-) ⇌ NADH(2-) + CO(2) + 4-methyl-2-oxopentanoate | intracellular | 1.1.1.85 | Tbis_2812 or MetaCyc_GHSI_2859_MONOMER | -
MNXR61998_i | H(+) + 4-methyl-2-oxopentanoate + an [apo BCAA dehydrogenase E2 protein] N6-lipoyl-L-lysine ⇌ a [apo BCAA dehydrogenase E2 protein] N6-S-[3-methylbutanoyl]dihydrolipoyl-L-lysine + CO(2) | intracellular | 1.2.4.4 | - | -
MNXR61993_i | a [apo BCAA dehydrogenase E2 protein] N6-S-[3-methylbutanoyl]dihydrolipoyl-L-lysine + CoA ⇌ an [apo BCAA dehydrogenase E2 protein] N6-dihydrolipoyl-L-lysine + isovaleryl-CoA | intracellular | 2.3.1.168 | - | -
MNXR37192_i | 2-methylbutanoyl-CoA + an [apo BCAA dehydrogenase E2 protein] N6-dihydrolipoyl-L-lysine ⇌ [lipoamide acyltransferase] N6-S-[2-methylbutanoyl]dihydrolipoyl-L-lysine + CoA | intracellular | 2.3.1.168 | - | -
MNXR20554_i | (S)-3-methyl-2-oxovalerate + an [apo BCAA dehydrogenase E2 protein] N6-lipoyl-L-lysine ⇌ [lipoamide acyltransferase] N6-S-[2-methylbutanoyl]dihydrolipoyl-L-lysine + CO(2) | intracellular | 1.2.4.4 | - | -
MNXR19607_i | 2 H(+) + a [2-oxoglutarate dehydrogenase E2 protein] N6-lipoyl-L-lysine + 2-oxoglutarate ⇌ a [2-oxoglutarate dehydrogenase E2 protein] N6-S-succinyldihydrolipoyl-L-lysine + CO(2) | intracellular | 1.2.4.2 | MetaCyc_GHSI_1733_MONOMER or MetaCyc_GHSI_2937_MONOMER | -
MNXR63852_i | H(+) + a [2-oxoglutarate dehydrogenase E2 protein] N6-dihydrolipoyl-L-lysine + succinyl-CoA ⇌ CoA + a [2-oxoglutarate dehydrogenase E2 protein] N6-S-succinyldihydrolipoyl-L-lysine | intracellular | 2.3.1.61 | MetaCyc_GHSI_2937_MONOMER | -
MNXR61625_i | CoA + 2-oxoglutarate + NAD(+) ⇌ NADH(2-) + CO(2) + succinyl-CoA | intracellular | - | MetaCyc_GHSI_2937_MONOMER | -
MNXR64187_i | ADP + phosphate + succinyl-CoA ⇌ CoA + succinate(2-) + ATP | intracellular | 6.2.1.5 | MetaCyc_GHSI_670_MONOMER or MetaCyc_GHSI_669_MONOMER | -
MNXR56677_i: succinate:acceptor oxidoreductase | AH2 + fumarate(2-) ⇌ succinate(2-) + an oxidized electron acceptor | intracellular | 1.3.99.1 | Tbis_3050 or Tbis_3051 or MetaCyc_GHSI_3101_MONOMER or MetaCyc_GHSI_3100_MONOMER | -
MNXR56309_i: NADH:acceptor oxidoreductase | H(+) + NADH(2-) + an oxidized electron acceptor ⇌ AH2 + NAD(+) | intracellular | 1.6.99.3, 1.6.99.5 | MetaCyc_GHSI_292_MONOMER or MetaCyc_GHSI_294_MONOMER or MetaCyc_GHSI_296_MONOMER or MetaCyc_GHSI_289_MONOMER or MetaCyc_GHSI_291_MONOMER or MetaCyc_GHSI_293_MONOMER or MetaCyc_GHSI_295_MONOMER or MetaCyc_GHSI_299_MONOMER or MetaCyc_GHSI_300_MONOMER or MetaCyc_GHSI_323_MONOMER or MetaCyc_GHSI_325_MONOMER or MetaCyc_GHSI_330_MONOMER or MetaCyc_GHSI_331_MONOMER or MetaCyc_GHSI_3501_MONOMER or MetaCyc_GHSI_1539_MONOMER | -
MNXR63676_i | AH2 + benzoylsuccinyl-CoA ⇌ 2-carboxymethyl-3-hydroxyphenylpropionyl-CoA + an oxidized electron acceptor | intracellular | - | MetaCyc_GHSI_2301_MONOMER | -
MNXR62255_i | 2 H(+) + ascorbate + an oxidized electron acceptor ⇌ AH2 + Ascorbate radical | intracellular | - | - | -
MNXR56711_i: AMP,sulfite:acceptor oxidoreductase (adenosine-5'-phosphosulfate-forming) | 2 H(+) + AMP + HSO(3)(-) + an oxidized electron acceptor ⇌ AH2 + adenosine 5'-phosphosulfate | intracellular | 1.8.99.2 | MetaCyc_GHSI_2279_MONOMER | -
MNXR63289_i | H(+) + 2-acetyllactate + an oxidized electron acceptor ⇌ CO(2) + butane-2,3-dione + AH2 | intracellular | - | - | -
MNXR58298_i | H2O + carbon monoxide + an oxidized electron acceptor ⇌ CO(2) + AH2 | intracellular | 1.2.99.2 | MetaCyc_GHSI_657_MONOMER or MetaCyc_GHSI_2260_MONOMER | -
MNXR63994_i | AH2 + (S)-DNPA ⇌ 5-Deoxodihydrokalafungin + an oxidized electron acceptor | intracellular | - | - | -
MNXR62396_i | 2 H2O + chlorite + an oxidized electron acceptor ⇌ H(+) + perchlorate + AH2 | intracellular | 1.97.1.- | - | -
MNXR57803_i: Chlorite:acceptor oxidoreductase | H(+) + H2O + chlorite + an oxidized electron acceptor ⇌ AH2 + chlorate | intracellular | 1.97.1.1 | - | -
MNXR62680_i | AH2 + (2E)-3-[(3aS,4S,5R,7aS)-5-hydroxy-7a-methyl-1-oxo-octahydro-1H-inden-4-yl]prop-2-enoyl-CoA ⇌ 5-hydroxy-3-[(3aS,4S,5R,7aS)-7a-methyl-1,5-dioxo-octahydro-1H-inden-4-yl]propanoyl-CoA + an oxidized electron acceptor | intracellular | 1.3.99.- | MetaCyc_GHSI_817_MONOMER | -
MNXR22342_i | H(+) + NADPH + 3-[(3aS,4S,7aS)-7a-methyl-1,5-dioxo-octahydro-1H-inden-4-yl]propanoyl-CoA ⇌ 5-hydroxy-3-[(3aS,4S,5R,7aS)-7a-methyl-1,5-dioxo-octahydro-1H-inden-4-yl]propanoyl-CoA + NADP(+) | intracellular | 1.1.1.145 | - | -
RXN-14050 | 1-pyrroline-3-hydroxy-5-carboxylate + NADP(+) + 2 H2O ⇌ NADPH + H(+) + 4-hydroxy-L-glutamate: C5H8NO5 | intracellular | - | MetaCyc_GHSI_1534_MONOMER | -
MNXR63284_i | H(+) + NADPH + acetoacetyl-CoA ⇌ (R)-3-hydroxybutanoyl-CoA(4-) + NADP(+) | intracellular | 1.1.1.36 | MetaCyc_GHSI_1966_MONOMER | -
MNXR5632_i | H(+) + oxalatosuccinate(3-) + NADPH ⇌ D-threo-isocitrate(3-) + NADP(+) | intracellular | 1.1.1.-, 1.1.1.42 | MetaCyc_GHSI_680_MONOMER | -
MNXR444_i | H2O + cis-aconitate(3-) ⇌ D-threo-isocitrate(3-) | intracellular | 4.2.1.3 | - | -
RXN-14047 | citrate ⇌ D-threo-isocitrate(3-) | intracellular | - | MetaCyc_GHSI_2309_MONOMER | -
MNXR3069_i | D-threo-isocitrate(3-) + NADP(+) ⇌ CO(2) + 2-oxoglutarate + NADPH | intracellular | 1.1.1.42 | MetaCyc_GHSI_680_MONOMER | -
MNXR33709_i: L-Lysine:2-oxoglutarate 6-aminotransferase | 2-oxoglutarate + L-lysinium(1+) ⇌ allysine zwitterion + L-glutamate | intracellular | 2.6.1.36 | Tbis_2682 or MetaCyc_GHSI_2724_MONOMER | -
MNXR37110_i | ATP + an N10-formyl-tetrahydrofolate + L-glutamate ⇌ ADP + an N10-formyl-tetrahydrofolate + phosphate | intracellular | 6.3.2.17 | MetaCyc_GHSI_2509_MONOMER | -
MNXR37935_i | a 5,10-methylene-tetrahydrofolate + ATP + L-glutamate ⇌ a 5,10-methylene-tetrahydrofolate + ADP + phosphate | intracellular | 6.3.2.17 | MetaCyc_GHSI_2509_MONOMER | -
MNXR37108_i | a tetrahydrofolate-glutamate + ATP + L-glutamate ⇌ a tetrahydrofolate-glutamate + ADP + phosphate | intracellular | 6.3.2.17 | MetaCyc_GHSI_2509_MONOMER | -
MNXR63001_i | L-glutamate + N-acetylglutaminylglutamine amide ⇌ L-glutamine zwitterion + N-acetylglutaminylglutamine | intracellular | - | MetaCyc_GHSI_1283_MONOMER | -
MNXR63000_i | H(+) + CoA + H2O + N-acetylglutaminylglutamine ⇌ acetyl-CoA(4-) + 2 L-glutamine zwitterion | intracellular | - | - | -
MNXR62627_i | CoA + 3-oxohexanoyl-CoA ⇌ acetyl-CoA(4-) + butanoyl-CoA | intracellular | 2.3.1.16 | MetaCyc_GHSI_2300_MONOMER or MetaCyc_GHSI_3171_MONOMER | -
MNXR63875_i | a biotinylated [BCCP dimer] + malonyl-CoA ⇌ a carboxylated-biotinylated [BCCP dimer] + acetyl-CoA(4-) | intracellular | 6.4.1.2 | - | -
MNXR20175_i | H(+) + a carboxylated-biotinylated [BCCP dimer] + ADP + phosphate ⇌ ATP + bicarbonate + a biotinylated [BCCP dimer] | intracellular | 6.3.4.14 | - | -
MNXR6776_i | oxaloacetate + phosphate ⇌ bicarbonate + phosphoenolpyruvate | intracellular | 4.1.1.31 | MetaCyc_GHSI_716_MONOMER | -
MNXR62331_i | H(+) + NADH(2-) + bicarbonate + propanoyl-CoA ⇌ CoA + H2O + NAD(+) + (S)-methylmalonate semialdehyde | intracellular | 1.2.1.27 | MetaCyc_GHSI_2573_MONOMER | -
RXN-14056 | (R)-methylmalonate-semialdehyde ⇌ (S)-methylmalonate semialdehyde | intracellular | - | - | -
MNXR2968_i: L-Histidinol:NAD+ oxidoreductase | 3 H(+) + 2 NADH(2-) + L-histidine zwitterion ⇌ L-histidinol(1+) + H2O + 2 NAD(+) | intracellular | 1.1.1.23 | Tbis_1434 or MetaCyc_GHSI_1457_MONOMER | -
MNXR22917_i | H(+) + NADH(2-) + a [2-oxoglutarate dehydrogenase E2 protein] N6-lipoyl-L-lysine ⇌ a [2-oxoglutarate dehydrogenase E2 protein] N6-dihydrolipoyl-L-lysine + NAD(+) | intracellular | 1.8.1.4 | MetaCyc_GHSI_2937_MONOMER | -
MNXR23091_i | 2 H2O + L-1-piperideine-6-carboxylate + NAD(+) ⇌ H(+) + NADH(2-) + L-2-aminoadipate | intracellular | 1.2.1.- | MetaCyc_GHSI_2209_MONOMER | -
MNXR37719_i | 5,6,7,8-tetrahydrobiopterin + NAD(+) ⇌ H(+) + NADH(2-) + 7,8-dihydrobiopterin | intracellular | 1.5.1.- | - | -
MNXR37718_i | 4a-hydroxytetrahydrobiopterin ⇌ H2O + 7,8-dihydrobiopterin | intracellular | 4.2.1.96 | MetaCyc_GHSI_2726_MONOMER | -
MNXR62107_i | H2O + NAD(+) + a primary alcohol ⇌ H(+) + NADH(2-) + alkyl hydroperoxide | intracellular | 1.8.1.- | MetaCyc_GHSI_972_MONOMER or MetaCyc_GHSI_2249_MONOMER or MetaCyc_GHSI_2391_MONOMER or MetaCyc_GHSI_2424_MONOMER | -
MNXR63926_i | thioredoxin + alkyl hydroperoxide ⇌ thioredoxin disulfide + H2O + a primary alcohol | intracellular | 1.11.1.15 | MetaCyc_GHSI_2248_MONOMER | -
MNXR14636_i: primary_alcohol:NADP+ oxidoreductase | H(+) + aldehyde + NADPH ⇌ NADP(+) + a primary alcohol | intracellular | 1.1.1.2, 1.1.1.71 | MetaCyc_GHSI_2752_MONOMER | -
MNXR59606_i: alkane,reduced-flavoprotein:oxygen oxidoreductase (RH-hydroxylating) | H2O + an oxidized flavoprotein + a primary alcohol ⇌ a reduced flavoprotein + A + dioxygen | intracellular | 1.14.14.1 | MetaCyc_GHSI_179_MONOMER or MetaCyc_GHSI_561_MONOMER or MetaCyc_GHSI_562_MONOMER or MetaCyc_GHSI_1760_MONOMER or MetaCyc_GHSI_1954_MONOMER or MetaCyc_GHSI_2141_MONOMER or MetaCyc_GHSI_2466_MONOMER or MetaCyc_GHSI_2789_MONOMER or MetaCyc_GHSI_3312_MONOMER or MetaCyc_GHSI_3499_MONOMER | -
MNXR61712_i | an N-acetyl-β-D-hexosaminide + H2O ⇌ an N-acetyl-β-D-hexosamine + A | intracellular | 3.2.1.52 | MetaCyc_GHSI_3410_MONOMER | -
MNXR9562_i: 2-oxoglutarate:oxygen oxidoreductase (decarboxylating, ethylene-forming) | 2 H(+) + 2-oxoglutarate + dioxygen ⇌ 3 CO(2) + H2O + ethene | intracellular | 1.13.12.19 | - | -
MNXR9564_i | H(+) + N(omega)-hydroxyarginine + CO(2) + succinate(2-) ⇌ 2-oxoglutarate + dioxygen + L-argininium(1+) | intracellular | 1.14.11.34 | - | -
MNXR61343_i: L-glutamate:ferredoxin oxidoreductase (deaminating) | 3 H(+) + NH4(+) + 2 reduced ferredoxin + 2-oxoglutarate ⇌ 2 oxidized ferredoxin + H2O + L-glutamate | intracellular | 1.4.7.1 | MetaCyc_GHSI_1481_MONOMER | -
MNXR57132_i | H(+) + CO(2) + reduced ferredoxin ⇌ oxidized ferredoxin + H2O + carbon monoxide | intracellular | 1.2.7.4 | MetaCyc_GHSI_657_MONOMER or MetaCyc_GHSI_2260_MONOMER | -
MNXR57577_i | 3 H(+) + 5'-deoxyadenosine + formate + L-methionine zwitterion + 4-amino-2-methyl-5-phosphonatomethylpyrimidine(2-) + carbon monoxide ⇌ S-adenosyl-L-methionine + 5-amino-1-(5-phosphonato-D-ribosyl)imidazol-3-ium | intracellular | 4.1.99.17 | - | -
MNXR36765_i | 2 H(+) + precorrin-4(8-) + S-adenosyl-L-homocysteine ⇌ S-adenosyl-L-methionine + precorrin-3B | intracellular | 2.1.1.131 | MetaCyc_GHSI_2534_MONOMER | -
MNXR37261_i | H2O + NAD(+) + precorrin-3B ⇌ H(+) + NADH(2-) + precorrin-3A(7-) + dioxygen | intracellular | 1.14.13.83 | - | -
MNXR9877_i | 2 H(+) + AMP + NMNH ⇌ NADH(2-) + H2O | intracellular | 3.6.1.18, 3.6.1.22, 3.6.1.9 | MetaCyc_GHSI_2417_MONOMER | -
MNXR61443_i | H(+) + NADH(2-) + 2-methylacetoacetyl-CoA(4-) ⇌ 2-methyl-3-hydroxybutyryl-CoA + NAD(+) | intracellular | 1.1.1.178 | MetaCyc_GHSI_530_MONOMER | -
MNXR64201_i | H2O + 2-methylbut-2-enoyl-CoA ⇌ 2-methyl-3-hydroxybutyryl-CoA | intracellular | 4.2.1.17 | MetaCyc_GHSI_425_MONOMER or MetaCyc_GHSI_531_MONOMER or MetaCyc_GHSI_1984_MONOMER or MetaCyc_GHSI_2115_MONOMER or MetaCyc_GHSI_2146_MONOMER or MetaCyc_GHSI_2177_MONOMER or MetaCyc_GHSI_2901_MONOMER or MetaCyc_GHSI_3068_MONOMER or MetaCyc_GHSI_3261_MONOMER or MetaCyc_GHSI_3537_MONOMER or MetaCyc_GHSI_131_MONOMER or MetaCyc_GHSI_1637_MONOMER | -
MNXR32040_i: (S)-3-methyl-2-oxopentanoate:NAD+ 2-oxidoreductase (CoA-methylbutanoylating) | CoA + (S)-3-methyl-2-oxovalerate + NAD(+) ⇌ NADH(2-) + CO(2) + 2-methylbutanoyl-CoA | intracellular | 1.2.1.-, 1.2.1.25 | MetaCyc_GHSI_1293_MONOMER | -
MNXR36760_i | an oxidized electron-transfer flavoprotein + 2-methylbutanoyl-CoA ⇌ a reduced electron-transfer flavoprotein + 2-methylbut-2-enoyl-CoA | intracellular | 1.3.8.5 | - | -
MNXR63858_i | an oxidized electron-transfer flavoprotein + isovaleryl-CoA ⇌ a reduced electron-transfer flavoprotein + 3-methylcrotonyl-CoA | intracellular | 1.3.8.4 | - | -
MNXR20180_i | crotonoyl-CoA(4-) + a reduced electron-transfer flavoprotein ⇌ an oxidized electron-transfer flavoprotein + butanoyl-CoA | intracellular | 1.3.8.1 | MetaCyc_GHSI_1829_MONOMER | -
MNXR62994_i | an oxidized electron-transfer flavoprotein + a short-chain 2,3,4-saturated fatty acyl CoA ⇌ a reduced electron-transfer flavoprotein + a short-chain trans-2,3-dehydroacyl-CoA | intracellular | 1.3.8.1 | MetaCyc_GHSI_1829_MONOMER | -
MNXR61623_i | acetoacetate + butanoyl-CoA ⇌ butyrate + acetoacetyl-CoA | intracellular | 2.8.3.9 | - | -
MNXR62429_i | H(+) + NADH(2-) + acetoacetyl-CoA ⇌ (S)-3-hydroxybutanoyl-CoA(4-) + NAD(+) | intracellular | 1.1.1.35 | MetaCyc_GHSI_2301_MONOMER | -
MNXR3956_i: 3-methyl-2-oxobutanoate:NAD+ oxidoreductase (CoA-mehtylpropanoylating) | CoA + 3-methyl-2-oxobutanoate + NAD(+) ⇌ NADH(2-) + CO(2) + isobutyryl-CoA | intracellular | 1.2.1.25 | - | -
MNXR55423_i: R09094 | H(+) + formate ⇌ CO(2) + H2 | intracellular | - | MetaCyc_GHSI_2155_MONOMER | -
MNXR37931_i | a cis-Δ3-decenoyl-[acp] + a malonyl-[acp] ⇌ a 3-oxo-cis-Δ5-dodecenoyl-[acp] + CO(2) + holo-[acyl-carrier protein] | intracellular | - | MetaCyc_GHSI_2407_MONOMER | -
MNXR24130_i | H(+) + a 3-oxo-cis-Δ5-dodecenoyl-[acp] + NADPH ⇌ a 3R-hydroxy cis Δ5-dodecenoyl-[acp] + NADP(+) | intracellular | 1.1.1.100 | MetaCyc_GHSI_1966_MONOMER | -
MNXR24131_i | a trans-Δ3-cis-Δ5-dodecenoyl-[acp] + H2O ⇌ a 3R-hydroxy cis Δ5-dodecenoyl-[acp] | intracellular | 4.2.1.59 | - | -
MNXR62701_i | H(+) + NADPH + selenodiglutathione(2-) ⇌ H(+) + NADP(+) + glutathione + glutathioselenol(1-) | intracellular | - | - | -
MNXR62703_i | H(+) + NADPH + glutathioselenol(1-) ⇌ NADP(+) + glutathione + hydrogen selenide | intracellular | - | - | -
MNXR23659_i | hypoglycin A + glutathione ⇌ hypoglycin B + L-cysteinylglycine | intracellular | 2.3.2.2 | MetaCyc_GHSI_841_MONOMER | -
MNXR62674_i | 3 H(+) + selenous acid + AMP + glutathione disulfide(2-) ⇌ 2 H(+) + adenosine 5'-phosphoselenate + 2 glutathione | intracellular | 1.8.4.9 | - | -
MNXR63158_i | glutathione + 4-hydroxynon-2-enal ⇌ 4-hydroxy-2-nonenal-glutathione conjugate | intracellular | 2.5.1.18 | MetaCyc_GHSI_1694_MONOMER | -
MNXR20437_i | glutathione + RX ⇌ HX + a glutathione-toxin conjugate | intracellular | 2.5.1.18 | MetaCyc_GHSI_1694_MONOMER | -
MNXR61974_i | H(+) + 2,4-dinitrophenyl-S-glutathione + Cl(-) ⇌ 1-chloro-2,4-dinitrobenzene + glutathione | intracellular | 2.5.1.18 | MetaCyc_GHSI_1694_MONOMER | -
MNXR37828_i | 3 H(+) + NADP(+) + divinyl protochlorophyllide a ⇌ NADPH + 131-oxo-magnesium-protoporphyrin IX 13-monomethyl ester | intracellular | 1.14.13.- | - | -
MNXR37827_i | 3 H(+) + NADP(+) + 131-oxo-magnesium-protoporphyrin IX 13-monomethyl ester ⇌ NADPH + 131-hydroxy-magnesium-protoporphyrin IX 13-monomethyl ester | intracellular | 1.14.13.- | - | -
MNXR52397_i | H2O + NADPH + magnesium-protoporphyrin IX 13-monomethyl ester ⇌ 3 H(+) + NADP(+) + 131-hydroxy-magnesium-protoporphyrin IX 13-monomethyl ester | intracellular | 1.14.13.- | - | -
RXN-14014 | (4S)-4-hydroxy-2,3,4,5-tetrahydro-(2S)-dipicolinate + NADPH + H(+) ⇌ (S)-2,3,4,5-tetrahydrodipicolinate(2-) + NADP(+) + H2O | intracellular | - | MetaCyc_GHSI_1091_MONOMER | -
MNXR20967_i | H(+) + a trans-Δ3-cis-Δ7-tetradecenoyl-[acp] + NADPH ⇌ a cis-Δ7-tetradecenoyl-[acp] + NADP(+) | intracellular | 1.3.1.10 | - | -
MNXR37316_i | a 3-oxo-cis-Δ9-hexadecenoyl-[acp] + CO(2) + holo-[acyl-carrier protein] ⇌ a cis-Δ7-tetradecenoyl-[acp] + a malonyl-[acp] | intracellular | 2.3.1.41 | MetaCyc_GHSI_434_MONOMER | -
MNXR37884_i | CO(2) + a 3-oxo-myristoyl-[acp] + holo-[acyl-carrier protein] ⇌ a dodecanoyl-[acp] + a malonyl-[acp] | intracellular | 2.3.1.41 | MetaCyc_GHSI_434_MONOMER | -
MNXR37881_i | CO(2) + a 3-oxo-octanoyl-[acp] + holo-[acyl-carrier protein] ⇌ a malonyl-[acp] + a hexanoyl-[acp] | intracellular | 2.3.1.41 | MetaCyc_GHSI_434_MONOMER | -
MNXR24531_i | CoA + CO(2) + a 3-oxo-behenoyl-[acp] ⇌ icosanoyl-CoA(4-) + a malonyl-[acp] | intracellular | 2.3.1.41 | MetaCyc_GHSI_2407_MONOMER or MetaCyc_GHSI_434_MONOMER | -
MNXR37882_i | CO(2) + a 3-oxo-decanoyl-[acp] + holo-[acyl-carrier protein] ⇌ an octanoyl-[acp] + a malonyl-[acp] | intracellular | 2.3.1.41 | MetaCyc_GHSI_434_MONOMER | -
MNXR23950_i | H(+) + NADH(2-) + a trans oct-2-enoyl-[acp] ⇌ an octanoyl-[acp] + NAD(+) | intracellular | 1.3.1.9 | - | -
MNXR63794_i | H(+) + an octanoyl-[acp] + malonyl-CoA ⇌ CoA + CO(2) + a 3-oxo-decanoyl-[acp] | intracellular | 2.3.1.41 | MetaCyc_GHSI_2407_MONOMER or MetaCyc_GHSI_434_MONOMER | -
MNXR23871_i | H(+) + NADPH + a 3-oxo-decanoyl-[acp] ⇌ NADP(+) + an (R)-3-hydroxydecanoyl-[acp] | intracellular | 1.1.1.100 | MetaCyc_GHSI_1966_MONOMER | -
MNXR20342_i | H2O + a trans-Δ2-decenoyl-[acp] ⇌ an (R)-3-hydroxydecanoyl-[acp] | intracellular | 4.2.1.59 | - | -
MNXR20971_i | H(+) + a trans-Δ3-cis-Δ9-hexadecenoyl-[acp] + NADPH ⇌ NADP(+) + a palmitoleoyl-[acp] | intracellular | 1.3.1.10 | - | -
MNXR37888_i | H2O + a palmitoleoyl-[acp] ⇌ H(+) + holo-[acyl-carrier protein] + palmitoleate | intracellular | 3.1.2.14 | - | -
MNXR37883_i | CO(2) + a 3-oxo-dodecanoyl-[acp] + holo-[acyl-carrier protein] ⇌ a decanoyl-[acp] + a malonyl-[acp] | intracellular | 2.3.1.41 | MetaCyc_GHSI_434_MONOMER | -
MNXR63795_i | H(+) + a decanoyl-[acp] + malonyl-CoA ⇌ CoA + CO(2) + a 3-oxo-dodecanoyl-[acp] | intracellular | 2.3.1.41 | MetaCyc_GHSI_2407_MONOMER or MetaCyc_GHSI_434_MONOMER | -
MNXR23874_i | H(+) + NADPH + a 3-oxo-dodecanoyl-[acp] ⇌ a (R)-3-hydroxydodecanoyl-[acp] + NADP(+) | intracellular | 1.1.1.100 | MetaCyc_GHSI_1966_MONOMER | -
MNXR23875_i | H2O + a trans dodec-2-enoyl-[acp] ⇌ a (R)-3-hydroxydodecanoyl-[acp] | intracellular | 4.2.1.59 | - | -
MNXR2261_i: reduced-riboflavin:NADP+ oxidoreductase | 2 H(+) + riboflavin + NADPH ⇌ H(+) + reduced riboflavin + NADP(+) | intracellular | 1.5.1.30, 1.5.1.41 | MetaCyc_GHSI_962_MONOMER or MetaCyc_GHSI_1631_MONOMER or MetaCyc_GHSI_2112_MONOMER | -
MNXR20331_i | H(+) + a trans-2-enoyl-[acyl-carrier protein] + NADPH ⇌ NADP(+) + a 2,3,4-saturated fatty acyl-[acp] | intracellular | 1.3.1.10 | - | -
MNXR20330_i | H(+) + NADH(2-) + a trans-2-enoyl-[acyl-carrier protein] ⇌ a 2,3,4-saturated fatty acyl-[acp] + NAD(+) | intracellular | 1.3.1.9 | - | -
MNXR36837_i | CO(2) + a 3-oxoacyl-[acp] + holo-[acyl-carrier protein] ⇌ a 2,3,4-saturated fatty acyl-[acp] + a malonyl-[acp] | intracellular | 2.3.1.41 | MetaCyc_GHSI_434_MONOMER | -
MNXR64018_i | a cis-delta19-C38:1-[acp] + a malonyl-[acp] ⇌ a cis-delta21-3-oxo-C40:1-[acp] + CO(2) + holo-[acyl-carrier protein] | intracellular | 2.3.1.41 | MetaCyc_GHSI_434_MONOMER | -
MNXR64043_i | H(+) + a cis-delta21-3-oxo-C40:1-[acp] + NADPH ⇌ a cis-delta21-3-hydroxyC40:1-[acp] + NADP(+) | intracellular | 1.1.1.100 | MetaCyc_GHSI_1966_MONOMER | -
MNXR23894_i | H(+) + a cis-vaccen-2-enoyl-[acp] + NADPH ⇌ a cis-vaccenoyl-[acp] + NADP(+) | intracellular | - | - | -
MNXR37890_i | H(+) + cis-vaccenate + holo-[acyl-carrier protein] ⇌ a cis-vaccenoyl-[acp] + H2O | intracellular | 3.1.2.14 | - | -
MNXR24132_i | H(+) + a trans-Δ3-cis-Δ5-dodecenoyl-[acp] + NADPH ⇌ a cis-Δ5-dodecenoyl-[acp] + NADP(+) | intracellular | 1.3.1.10 | - | -
MNXR37315_i | a 3-oxo-cis-Δ7-tetradecenoyl-[acp] + CO(2) + holo-[acyl-carrier protein] ⇌ a cis-Δ5-dodecenoyl-[acp] + a malonyl-[acp] | intracellular | 2.3.1.41 | MetaCyc_GHSI_2407_MONOMER or MetaCyc_GHSI_434_MONOMER | -
RXN3O-1803 | a palmitoyl-[acp] + a malonyl-[acp] ⇌ a 3-oxo-stearoyl-[acp] + CO(2) + holo-[acyl-carrier protein] | intracellular | - | MetaCyc_GHSI_434_MONOMER | -
MNXR23932_i | H(+) + a 3-oxo-stearoyl-[acp] + NADPH ⇌ a (R)-3-hydroxystearoyl-[acp] + NADP(+) | intracellular | 1.1.1.100 | - | -
MNXR23933_i | a trans-octadec-2-enoyl-[acp] + H2O ⇌ a (R)-3-hydroxystearoyl-[acp] | intracellular | 4.2.1.59 | - | -
MNXR18770_i | H(+) + NADPH + 4-(3'-acetyl-5'-hydroxy-4'-oxo-1',4'-dihydronapthalen-2'-yl)-3-oxobutanoate ⇌ NADP(+) + (S)-4-(3'-acetyl-5'-hydroxy-4'-oxo-1',4'-dihydronapthalen-2'-yl)-3-hydroxybutanoate | intracellular | 1.1.1.- | - | -
MNXR3146_i | H(+) + (S)-2-hydroxy-2-ethyl-3-oxobutanoate + NADPH ⇌ (2R,3R)-2,3-dihydroxy-3-methylpentanoate + NADP(+) | intracellular | 1.1.1.86 | MetaCyc_GHSI_2866_MONOMER | -
MNXR64075_i | H(+) + a cis,cis-delta11,23-3-oxo-C42:2-[acp] + NADPH ⇌ a cis,cis-delta11,23-3-hydroxyC42:2-[acp] + NADP(+) | intracellular | 1.1.1.100 | MetaCyc_GHSI_1966_MONOMER | -